A KEGG organism pathway
Organism: Halohasta litchfieldiae (Prokaryotes > Archaea > Methanobacteriota > Halohasta)
Projected from a reference pathway through KEGG orthologs, so not all of it need apply to this organism.
Only part of this genome's gene assignments is listed here. (part 2 of 5)

Reaction sequence 21:
3) trans,trans-Farnesyl diphosphate + Isopentenyl diphosphate <=> Geranylgeranyl diphosphate. trans,trans-Farnesyl diphosphate + Isopentenyl diphosphate <=> Diphosphate + Geranylgeranyl diphosphate (R02061, EC 2.5.1.29). Catalysed by geranylgeranyl diphosphate synthase, type I: halTADL_2106, halTADL_2983.

Reaction sequence 22:
1) L-Glutamate <=> L-Glutamyl 5-phosphate. ATP + L-Glutamate <=> ADP + L-Glutamyl 5-phosphate (R00239, EC 2.7.2.11). Catalysed by glutamate 5-kinase: halTADL_2359.
2) L-Glutamyl 5-phosphate <=> L-Glutamate 5-semialdehyde. L-Glutamate 5-semialdehyde + Orthophosphate + NADP+ <=> L-Glutamyl 5-phosphate + NADPH + H+ (R03313, EC 1.2.1.41). Catalysed by glutamate-5-semialdehyde dehydrogenase: halTADL_2358.
3) L-Glutamate 5-semialdehyde <=> (S)-1-Pyrroline-5-carboxylate. L-Glutamate 5-semialdehyde <=> (S)-1-Pyrroline-5-carboxylate + H2O (R03314). Non-enzymatic.
4) (S)-1-Pyrroline-5-carboxylate <=> L-Proline. L-Proline + NADP+ <=> (S)-1-Pyrroline-5-carboxylate + NADPH + H+ (R01251, EC 1.5.1.2). Catalysed by pyrroline-5-carboxylate reductase: halTADL_2360.

Reaction sequence 23:
1) Propanoyl-CoA <=> (S)-Methylmalonyl-CoA. ATP + Propanoyl-CoA + HCO3- <=> ADP + Orthophosphate + (S)-Methylmalonyl-CoA (R01859, EC 6.4.1.3). Catalysed by acetyl-CoA/propionyl-CoA/long-chain acyl-CoA carboxylase, biotin carboxylase, biotin carboxyl carrier protein: halTADL_1629; acetyl-CoA/propionyl-CoA carboxylase carboxyl transferase subunit: halTADL_1623; acetyl-CoA/propionyl-CoA carboxylase, PccX subunit: halTADL_1624.
2) (S)-Methylmalonyl-CoA <=> (R)-Methylmalonyl-CoA. (R)-Methylmalonyl-CoA <=> (S)-Methylmalonyl-CoA (R02765, EC 5.1.99.1). Catalysed by methylmalonyl-CoA/ethylmalonyl-CoA epimerase: halTADL_3239.
3) (R)-Methylmalonyl-CoA <=> Succinyl-CoA (R00833, EC 5.4.99.2). Catalysed by methylmalonyl-CoA mutase, N-terminal domain: halTADL_3241; methylmalonyl-CoA mutase, C-terminal domain: halTADL_1635.

Reaction sequence 24:
1) Pyruvate + Thiamin diphosphate => 2-(alpha-Hydroxyethyl)thiamine diphosphate. Pyruvate + Thiamin diphosphate <=> 2-(alpha-Hydroxyethyl)thiamine diphosphate + CO2 (R00014, EC 1.2.4.1, 2.2.1.6). Catalysed by pyruvate dehydrogenase E1 component subunit alpha: halTADL_2149; pyruvate dehydrogenase E1 component subunit beta: halTADL_2148; acetolactate synthase I/II/III large subunit: halTADL_0360, halTADL_2932; acetolactate synthase I/III small subunit: halTADL_0361.
2) 2-(alpha-Hydroxyethyl)thiamine diphosphate + Enzyme N6-(lipoyl)lysine <=> [Dihydrolipoyllysine-residue acetyltransferase] S-acetyldihydrolipoyllysine + Thiamin diphosphate (R03270, EC 1.2.4.1). Catalysed by pyruvate dehydrogenase E1 component subunit alpha: halTADL_2149; pyruvate dehydrogenase E1 component subunit beta: halTADL_2148.
3) [Dihydrolipoyllysine-residue acetyltransferase] S-acetyldihydrolipoyllysine => Acetyl-CoA + Enzyme N6-(dihydrolipoyl)lysine. Acetyl-CoA + Enzyme N6-(dihydrolipoyl)lysine <=> CoA + [Dihydrolipoyllysine-residue acetyltransferase] S-acetyldihydrolipoyllysine (R02569, EC 2.3.1.12). Catalysed by pyruvate dehydrogenase E2 component (dihydrolipoyllysine-residue acetyltransferase): halTADL_2147.
* Alternative to steps 1-3: Pyruvate <=> Acetyl-CoA. Pyruvate + CoA + NAD+ <=> Acetyl-CoA + CO2 + NADH + H+ (R00209, EC 1.2.1.104). Catalysed by pyruvate dehydrogenase E1 component subunit alpha: halTADL_2149; pyruvate dehydrogenase E1 component subunit beta: halTADL_2148; dihydrolipoyl dehydrogenase: halTADL_0430, halTADL_2144; pyruvate dehydrogenase E2 component (dihydrolipoyllysine-residue acetyltransferase): halTADL_2147. Alternatively: 2 Reduced ferredoxin + Acetyl-CoA + CO2 + 2 H+ <=> 2 Oxidized ferredoxin + Pyruvate + CoA (R01196, EC 1.2.7.1, 1.2.7.11). Catalysed by pyruvate ferredoxin oxidoreductase alpha subunit: halTADL_0382; pyruvate ferredoxin oxidoreductase beta subunit: halTADL_0383; 2-oxoglutarate/2-oxoacid ferredoxin oxidoreductase subunit alpha: halTADL_1013; 2-oxoglutarate/2-oxoacid ferredoxin oxidoreductase subunit beta: halTADL_1012.
4) Enzyme N6-(dihydrolipoyl)lysine <=> Enzyme N6-(lipoyl)lysine. Reaction R07618 (halTADL_0430, halTADL_2144), as in step 6 of reaction sequence 1.

Reaction sequence 25:
1) Carbamoyl phosphate + L-Ornithine <=> L-Citrulline. Carbamoyl phosphate + L-Ornithine <=> Orthophosphate + L-Citrulline (R01398, EC 2.1.3.3). Catalysed by ornithine carbamoyltransferase: halTADL_1878.
2) L-Citrulline + L-Aspartate <=> N-(L-Arginino)succinate. ATP + L-Citrulline + L-Aspartate <=> AMP + Diphosphate + N-(L-Arginino)succinate (R01954, EC 6.3.4.5). Catalysed by argininosuccinate synthase: halTADL_1870.
3) N-(L-Arginino)succinate <=> L-Arginine + Fumarate. N-(L-Arginino)succinate <=> Fumarate + L-Arginine (R01086, EC 4.3.2.1). Catalysed by argininosuccinate lyase: halTADL_1871.

Reaction sequence 26:
1) UDP-N,N'-diacetylbacillosamine <=> 2,4-Diacetamido-2,4,6-trideoxy-D-mannopyranose. UDP-N,N'-diacetylbacillosamine + H2O <=> UDP + 2,4-Diacetamido-2,4,6-trideoxy-D-mannopyranose (R10187, EC 3.2.1.184). Catalysed by GDP/UDP-N,N'-diacetylbacillosamine 2-epimerase (hydrolysing): halTADL_2401.
2) 2,4-Diacetamido-2,4,6-trideoxy-D-mannopyranose <=> N,N'-Diacetyllegionaminate. 2,4-Diacetamido-2,4,6-trideoxy-D-mannopyranose + Phosphoenolpyruvate + H2O <=> N,N'-Diacetyllegionaminate + Orthophosphate (R10304, EC 2.5.1.101). Catalysed by N,N'-diacetyllegionaminate synthase: halTADL_2399.
3) N,N'-Diacetyllegionaminate <=> CMP-N,N'-diacetyllegionaminate. CTP + N,N'-Diacetyllegionaminate <=> CMP-N,N'-diacetyllegionaminate + Diphosphate (R10182, EC 2.7.7.82). Catalysed by CMP-N,N'-diacetyllegionaminic acid synthase: halTADL_2402.

Reaction sequence 27:
1) L-Serine <=> O-Acetyl-L-serine. L-Serine + Acetyl-CoA <=> O-Acetyl-L-serine + CoA (R00586, EC 2.3.1.30). Catalysed by serine O-acetyltransferase: halTADL_1823.
2) O-Acetyl-L-serine + Hydrogen sulfide <=> L-Cysteine. O-Acetyl-L-serine + Hydrogen sulfide <=> L-Cysteine + Acetate (R00897, EC 2.5.1.47). Catalysed by cysteine synthase: halTADL_1755.

Reaction sequence 28 (genes listed for only part of it):
1) Acetyl-CoA <=> Pyruvate. Reaction R01196 (halTADL_0382, halTADL_0383, halTADL_1013, halTADL_1012), as in the alternative to steps 1-3 of reaction sequence 24.
2) Pyruvate <=> Phosphoenolpyruvate. ATP + Pyruvate + H2O <=> AMP + Phosphoenolpyruvate + Orthophosphate (R00199, EC 2.7.9.2). Catalysed by pyruvate, water dikinase: halTADL_0698, halTADL_1011, halTADL_1210.
3) Phosphoenolpyruvate <=> Oxaloacetate. Orthophosphate + Oxaloacetate <=> H2O + Phosphoenolpyruvate + CO2 (R00345, EC 4.1.1.31). Catalysed by phosphoenolpyruvate carboxylase: halTADL_0401.
4) Oxaloacetate <=> (S)-Malate. Reaction R00342 (halTADL_2052), as in step 10 of reaction sequence 1.
5) (S)-Malate <=> Fumarate. Reaction R01082 (halTADL_0161), as in step 9 of reaction sequence 1.
6) Fumarate <=> Succinate. Reaction R02164 (halTADL_0445, halTADL_0783, halTADL_0444, halTADL_0442, halTADL_0443), as in step 8 of reaction sequence 1.
7) Succinate <=> Succinyl-CoA. Reaction R00405 (halTADL_0569, halTADL_0568), as in step 7 of reaction sequence 1.
8) Succinyl-CoA <=> 2-Oxoglutarate. Reaction R01197 (halTADL_1013, halTADL_1012), as in the alternative to steps 4-5 of reaction sequence 1.
9) 2-Oxoglutarate <=> Isocitrate. Reaction R00267 (halTADL_0758), as in step 3 of reaction sequence 1.
10) Isocitrate <=> cis-Aconitate. Reaction R01900 (halTADL_2902), as in step 2 of reaction sequence 1.
11) cis-Aconitate <=> Citrate. Reaction R01325 (halTADL_2902), as in step 2 of reaction sequence 1.
12) Citrate <=> (3S)-Citryl-CoA. Reaction R01322.
13) (3S)-Citryl-CoA <=> Oxaloacetate + Acetyl-CoA. Reaction R00354.

Reaction sequence 29 (genes listed for only part of it):
1) Uroporphyrinogen III <=> Precorrin 2. 2 S-Adenosyl-L-methionine + Uroporphyrinogen III <=> 2 S-Adenosyl-L-homocysteine + Precorrin 2 (R03194, EC 2.1.1.107). Catalysed by uroporphyrin-III C-methyltransferase: halTADL_1819.
2) Precorrin 2 <=> Sirohydrochlorin. Precorrin 2 + NAD+ <=> Sirohydrochlorin + NADH + H+ (R03947, EC 1.3.1.76). Catalysed by precorrin-2 dehydrogenase: halTADL_3319.
3) Sirohydrochlorin <=> Cobalt-sirohydrochlorin. Sirohydrochlorin + Cobalt ion <=> Cobalt-sirohydrochlorin + 2 H+ (R05807, EC 4.99.1.3). Catalysed by sirohydrochlorin cobaltochelatase: halTADL_0869, halTADL_3159.
4) Cobalt-sirohydrochlorin <=> Cobalt-factor III. Cobalt-sirohydrochlorin + S-Adenosyl-L-methionine <=> Cobalt-factor III + S-Adenosyl-L-homocysteine (R05808, EC 2.1.1.151). Catalysed by precorrin-2/cobalt-factor-2 C20-methyltransferase: halTADL_3152.
5) Cobalt-factor III <=> Cobalt-precorrin 4. S-Adenosyl-L-methionine + Cobalt-factor III + Reduced acceptor <=> S-Adenosyl-L-homocysteine + Cobalt-precorrin 4 + Acceptor (R11580, EC 2.1.1.272). Catalysed by precorrin-3B C17-methyltransferase / cobalt-factor III methyltransferase: halTADL_3155, halTADL_3156.
6) Cobalt-precorrin 4 <=> Cobalt-precorrin 5A. Cobalt-precorrin 4 + S-Adenosyl-L-methionine <=> Cobalt-precorrin 5A + S-Adenosyl-L-homocysteine (R05810, EC 2.1.1.271). Catalysed by precorrin-4/cobalt-precorrin-4 C11-methyltransferase: halTADL_3153.
7) Cobalt-precorrin 5A <=> Cobalt-precorrin 5B. Cobalt-precorrin 5A + H2O <=> Cobalt-precorrin 5B + Acetaldehyde (R07772, EC 3.7.1.12). Catalysed by cobalt-precorrin 5A hydrolase: halTADL_3154.
8) Cobalt-precorrin 5B <=> Cobalt-precorrin 6. Reaction R07773.
9) Cobalt-precorrin 6 <=> Cobalt-dihydro-precorrin 6. Reaction R05812.
10) Cobalt-dihydro-precorrin 6 <=> Cobalt-precorrin 7. Cobalt-dihydro-precorrin 6 + S-Adenosyl-L-methionine <=> Cobalt-precorrin 7 + S-Adenosyl-L-homocysteine + CO2 (R07774, EC 2.1.1.196). Catalysed by cobalt-precorrin-6B (C15)-methyltransferase: halTADL_3151.
11) Cobalt-precorrin 7 <=> Cobalt-precorrin 8. Cobalt-precorrin 7 + S-Adenosyl-L-methionine <=> Cobalt-precorrin 8 + S-Adenosyl-L-homocysteine (R07775, EC 2.1.1.289). Catalysed by cobalt-precorrin-7 (C5)-methyltransferase: halTADL_0387.
12) Cobalt-precorrin 8 <=> Cobyrinate (R05814, EC 5.4.99.60). Catalysed by precorrin-8X/cobalt-precorrin-8 methylmutase: halTADL_0388.
13) Cobyrinate <=> Cob(II)yrinate a,c diamide. Cobyrinate + 2 L-Glutamine + 2 ATP + 2 H2O <=> Cob(II)yrinate a,c diamide + 2 L-Glutamate + 2 ADP + 2 Orthophosphate (R05815, EC 6.3.5.11). Catalysed by cobyrinic acid a,c-diamide synthase: halTADL_0386.

Reaction sequence 30 (genes listed for only part of it):
1) Acetyl-CoA <=> Pyruvate. Reaction R01196 (halTADL_0382, halTADL_0383, halTADL_1013, halTADL_1012), as in the alternative to steps 1-3 of reaction sequence 24.
2) Pyruvate <=> Phosphoenolpyruvate. Reaction R00199 (halTADL_0698, halTADL_1011, halTADL_1210), as in step 2 of reaction sequence 28.
3) Phosphoenolpyruvate <=> Oxaloacetate. Reaction R00345 (halTADL_0401), as in step 3 of reaction sequence 28.
4) Oxaloacetate <=> (S)-Malate. Reaction R00342 (halTADL_2052), as in step 10 of reaction sequence 1.
5) (S)-Malate <=> Fumarate. Reaction R01082 (halTADL_0161), as in step 9 of reaction sequence 1.
6) Fumarate <=> Succinate. Reaction R02164 (halTADL_0445, halTADL_0783, halTADL_0444, halTADL_0442, halTADL_0443), as in step 8 of reaction sequence 1.
7) Succinate <=> Succinyl-CoA. Reaction R00405 (halTADL_0569, halTADL_0568), as in step 7 of reaction sequence 1.
8) Succinyl-CoA <=> Succinate semialdehyde. Reaction R09280.
9) Succinate semialdehyde <=> 4-Hydroxybutanoic acid. Reaction R09281.
10) 4-Hydroxybutanoic acid <=> 4-Hydroxybutyryl-CoA. Reaction R09279.
11) 4-Hydroxybutyryl-CoA <=> Crotonoyl-CoA. Reaction R10782.
12) Crotonoyl-CoA <=> (S)-3-Hydroxybutanoyl-CoA. (S)-3-Hydroxybutanoyl-CoA <=> Crotonoyl-CoA + H2O (R03026, EC 4.2.1.17). Catalysed by enoyl-CoA hydratase / 3-hydroxyacyl-CoA dehydrogenase: halTADL_0500.
13) (S)-3-Hydroxybutanoyl-CoA <=> Acetoacetyl-CoA. (S)-3-Hydroxybutanoyl-CoA + NAD+ <=> Acetoacetyl-CoA + NADH + H+ (R01975, EC 1.1.1.35). Catalysed by enoyl-CoA hydratase / 3-hydroxyacyl-CoA dehydrogenase: halTADL_0500.
14) Acetoacetyl-CoA <=> Acetyl-CoA. Reaction R00238 (halTADL_0920, halTADL_3136, halTADL_3329), as in step 1 of reaction sequence 5.

Reaction sequence 31 (genes listed for only part of it):
1) alpha-D-Glucose <=> alpha-D-Glucose 6-phosphate. ATP + alpha-D-Glucose <=> ADP + alpha-D-Glucose 6-phosphate (R01786, EC 2.7.1.2). Catalysed by glucokinase: halTADL_2315.
2) alpha-D-Glucose 6-phosphate <=> D-Fructose 6-phosphate (R13199, EC 5.3.1.9). Catalysed by glucose-6-phosphate isomerase: halTADL_0801.
3) D-Fructose 6-phosphate <=> D-Fructose 1,6-bisphosphate. Reaction R00756 or R05805.
4) D-Fructose 1,6-bisphosphate <=> Glycerone phosphate + D-Glyceraldehyde 3-phosphate (R01068, EC 4.1.2.13). Catalysed by fructose-bisphosphate aldolase, class II: halTADL_3223; fructose-bisphosphate aldolase, class I: halTADL_3234, halTADL_3293; fructose-bisphosphate aldolase / 2-amino-3,7-dideoxy-D-threo-hept-6-ulosonate synthase: halTADL_0575.
5) Glycerone phosphate <=> D-Glyceraldehyde 3-phosphate. Reaction R01015 (halTADL_2532), as in step 1 of reaction sequence 4.
6) D-Glyceraldehyde 3-phosphate <=> 3-Phospho-D-glyceroyl phosphate. Reaction R01061 (halTADL_0817, halTADL_0684, halTADL_1211), as in step 2 of reaction sequence 4. Alternatively: Reaction R01063 (halTADL_0684, halTADL_1211), as in step 2 of reaction sequence 4.
7) 3-Phospho-D-glyceroyl phosphate <=> 3-Phospho-D-glycerate. Reaction R01512 (halTADL_0816), as in step 3 of reaction sequence 4.
8) 3-Phospho-D-glycerate <=> 2-Phospho-D-glycerate. Reaction R01518 (halTADL_0337, halTADL_2190), as in step 4 of reaction sequence 4.
9) 2-Phospho-D-glycerate <=> Phosphoenolpyruvate. Reaction R00658 (halTADL_2780), as in step 5 of reaction sequence 4.
10) Phosphoenolpyruvate <=> Pyruvate. Reaction R00200 (halTADL_0792, halTADL_3014), as in step 6 of reaction sequence 4.

Reaction sequence 32 (genes listed for only part of it):
1) 5-Phospho-alpha-D-ribose 1-diphosphate <=> 1-(5-Phospho-D-ribosyl)-ATP. 1-(5-Phospho-D-ribosyl)-ATP + Diphosphate <=> ATP + 5-Phospho-alpha-D-ribose 1-diphosphate (R01071, EC 2.4.2.17). Catalysed by ATP phosphoribosyltransferase: halTADL_1729.
2) 1-(5-Phospho-D-ribosyl)-ATP <=> Phosphoribosyl-AMP. 1-(5-Phospho-D-ribosyl)-ATP + H2O <=> Phosphoribosyl-AMP + Diphosphate (R04035, EC 3.6.1.31). Catalysed by phosphoribosyl-ATP pyrophosphohydrolase: halTADL_2074.
3) Phosphoribosyl-AMP <=> 5-(5-Phospho-D-ribosylaminoformimino)-1-(5-phosphoribosyl)-imidazole-4-carboxamide. Phosphoribosyl-AMP + H2O <=> 5-(5-Phospho-D-ribosylaminoformimino)-1-(5-phosphoribosyl)-imidazole-4-carboxamide (R04037, EC 3.5.4.19). Catalysed by phosphoribosyl-AMP cyclohydrolase: halTADL_2139.
4) 5-(5-Phospho-D-ribosylaminoformimino)-1-(5-phosphoribosyl)-imidazole-4-carboxamide <=> N-(5'-Phospho-D-1'-ribulosylformimino)-5-amino-1-(5''-phospho-D-ribosyl)-4-imidazolecarboxamide (R04640, EC 5.3.1.16). Catalysed by phosphoribosylformimino-5-aminoimidazole carboxamide ribotide isomerase: halTADL_1799.
5) N-(5'-Phospho-D-1'-ribulosylformimino)-5-amino-1-(5''-phospho-D-ribosyl)-4-imidazolecarboxamide <=> D-erythro-1-(Imidazol-4-yl)glycerol 3-phosphate. N-(5'-Phospho-D-1'-ribulosylformimino)-5-amino-1-(5''-phospho-D-ribosyl)-4-imidazolecarboxamide + L-Glutamine <=> D-erythro-1-(Imidazol-4-yl)glycerol 3-phosphate + 1-(5'-Phosphoribosyl)-5-amino-4-imidazolecarboxamide + L-Glutamate (R04558, EC 4.3.2.10). Catalysed by imidazole glycerol-phosphate synthase subunit HisF: halTADL_3311; imidazole glycerol-phosphate synthase subunit HisH: halTADL_2319.
6) D-erythro-1-(Imidazol-4-yl)glycerol 3-phosphate <=> 3-(Imidazol-4-yl)-2-oxopropyl phosphate. D-erythro-1-(Imidazol-4-yl)glycerol 3-phosphate <=> 3-(Imidazol-4-yl)-2-oxopropyl phosphate + H2O (R03457, EC 4.2.1.19). Catalysed by imidazoleglycerol-phosphate dehydratase: halTADL_1797.
7) 3-(Imidazol-4-yl)-2-oxopropyl phosphate <=> L-Histidinol phosphate. L-Histidinol phosphate + 2-Oxoglutarate <=> 3-(Imidazol-4-yl)-2-oxopropyl phosphate + L-Glutamate (R03243, EC 2.6.1.9). Catalysed by histidinol-phosphate aminotransferase: halTADL_2536.
8) L-Histidinol phosphate <=> L-Histidinol. Reaction R03013.
9) L-Histidinol <=> L-Histidinal. L-Histidinol + NAD+ <=> L-Histidinal + NADH + H+ (R03012, EC 1.1.1.23). Catalysed by histidinol dehydrogenase: halTADL_3194.
10) L-Histidinal <=> L-Histidine. L-Histidinal + H2O + NAD+ <=> L-Histidine + NADH + H+ (R01163, EC 1.1.1.23). Catalysed by histidinol dehydrogenase: halTADL_3194.

Reaction sequence 33 (genes listed for only part of it):
1) L-Aspartate <=> 4-Phospho-L-aspartate. Reaction R00480 (halTADL_1916), as in step 1 of reaction sequence 7.
2) 4-Phospho-L-aspartate <=> L-Aspartate 4-semialdehyde. Reaction R02291 (halTADL_0714), as in step 2 of reaction sequence 7.
3) L-Aspartate 4-semialdehyde <=> (2S,4S)-4-Hydroxy-2,3,4,5-tetrahydrodipicolinate. L-Aspartate 4-semialdehyde + Pyruvate <=> (2S,4S)-4-Hydroxy-2,3,4,5-tetrahydrodipicolinate + H2O (R10147, EC 4.3.3.7). Catalysed by 4-hydroxy-tetrahydrodipicolinate synthase: halTADL_0277.
4) (2S,4S)-4-Hydroxy-2,3,4,5-tetrahydrodipicolinate <=> 2,3,4,5-Tetrahydrodipicolinate. 2,3,4,5-Tetrahydrodipicolinate + NAD+ + H2O <=> (2S,4S)-4-Hydroxy-2,3,4,5-tetrahydrodipicolinate + NADH + H+ (R04198, EC 1.17.1.8). Catalysed by 4-hydroxy-tetrahydrodipicolinate reductase: halTADL_0278. Alternatively: 2,3,4,5-Tetrahydrodipicolinate + NADP+ + H2O <=> (2S,4S)-4-Hydroxy-2,3,4,5-tetrahydrodipicolinate + NADPH + H+ (R04199, EC 1.17.1.8). Catalysed by 4-hydroxy-tetrahydrodipicolinate reductase: halTADL_0278.
5) 2,3,4,5-Tetrahydrodipicolinate <=> N-Succinyl-2-L-amino-6-oxoheptanedioate. Succinyl-CoA + 2,3,4,5-Tetrahydrodipicolinate + H2O <=> CoA + N-Succinyl-2-L-amino-6-oxoheptanedioate (R04365, EC 2.3.1.117). Catalysed by 2,3,4,5-tetrahydropyridine-2,6-dicarboxylate N-succinyltransferase: halTADL_0281.
6) N-Succinyl-2-L-amino-6-oxoheptanedioate <=> N-Succinyl-LL-2,6-diaminoheptanedioate. Reaction R04475.
7) N-Succinyl-LL-2,6-diaminoheptanedioate <=> LL-2,6-Diaminoheptanedioate. N-Succinyl-LL-2,6-diaminoheptanedioate + H2O <=> Succinate + LL-2,6-Diaminoheptanedioate (R02734, EC 3.5.1.18). Catalysed by succinyl-diaminopimelate desuccinylase: halTADL_2857.
8) LL-2,6-Diaminoheptanedioate <=> meso-2,6-Diaminoheptanedioate (R02735, EC 5.1.1.7). Catalysed by diaminopimelate epimerase: halTADL_0282.
9) meso-2,6-Diaminoheptanedioate <=> L-Lysine. meso-2,6-Diaminoheptanedioate <=> L-Lysine + CO2 (R00451, EC 4.1.1.20). Catalysed by diaminopimelate decarboxylase: halTADL_0284.

Reaction sequence 34:
1) ADP <=> dADP. dADP + Thioredoxin disulfide + H2O <=> Thioredoxin + ADP (R02017, EC 1.17.4.1). Catalysed by ribonucleoside-diphosphate reductase alpha chain: halTADL_0884.
2) dADP <=> dATP. ATP + dADP <=> ADP + dATP (R01137, EC 2.7.4.6). Catalysed by nucleoside-diphosphate kinase: halTADL_0169, halTADL_1108.
3) New starting compound: GDP <=> dGDP. dGDP + Thioredoxin disulfide + H2O <=> GDP + Thioredoxin (R02019, EC 1.17.4.1). Catalysed by ribonucleoside-diphosphate reductase alpha chain: halTADL_0884.
4) dGDP <=> dGTP. ATP + dGDP <=> ADP + dGTP (R01857, EC 2.7.4.6). Catalysed by nucleoside-diphosphate kinase: halTADL_0169, halTADL_1108.
5) New starting compound: CDP <=> dCDP. dCDP + Thioredoxin disulfide + H2O <=> Thioredoxin + CDP (R02024, EC 1.17.4.1). Catalysed by ribonucleoside-diphosphate reductase alpha chain: halTADL_0884.
6) dCDP <=> dCTP. ATP + dCDP <=> ADP + dCTP (R02326, EC 2.7.4.6). Catalysed by nucleoside-diphosphate kinase: halTADL_0169, halTADL_1108.
7) New starting compound: UDP <=> dUDP. dUDP + Thioredoxin disulfide + H2O <=> Thioredoxin + UDP (R02018, EC 1.17.4.1). Catalysed by ribonucleoside-diphosphate reductase alpha chain: halTADL_0884.
8) dUDP <=> dUTP. ATP + dUDP <=> ADP + dUTP (R02331, EC 2.7.4.6). Catalysed by nucleoside-diphosphate kinase: halTADL_0169, halTADL_1108.

Reaction sequence 35 (genes listed for only part of it):
1) CO2 + D-Ribulose 1,5-bisphosphate <=> 3-Phospho-D-glycerate. Reaction R00024.
2) 3-Phospho-D-glycerate <=> 3-Phospho-D-glyceroyl phosphate. Reaction R01512 (halTADL_0816), as in step 3 of reaction sequence 4.
3) 3-Phospho-D-glyceroyl phosphate <=> D-Glyceraldehyde 3-phosphate. Reaction R01061 (halTADL_0817, halTADL_0684, halTADL_1211), as in step 2 of reaction sequence 4. Alternatively: Reaction R01063 (halTADL_0684, halTADL_1211), as in step 2 of reaction sequence 4.
4) D-Glyceraldehyde 3-phosphate <=> Glycerone phosphate. Reaction R01015 (halTADL_2532), as in step 1 of reaction sequence 4.
5) D-Glyceraldehyde 3-phosphate + Glycerone phosphate <=> D-Fructose 1,6-bisphosphate. Reaction R01068 (halTADL_3223, halTADL_3234, halTADL_3293, halTADL_0575), as in step 4 of reaction sequence 31.
6) D-Fructose 1,6-bisphosphate <=> D-Fructose 6-phosphate. D-Fructose 1,6-bisphosphate + H2O <=> D-Fructose 6-phosphate + Orthophosphate (R00762, EC 3.1.3.11). Catalysed by fructose-1,6-bisphosphatase I: halTADL_1004, halTADL_3233, halTADL_3284.
7) D-Fructose 6-phosphate + D-Glyceraldehyde 3-phosphate <=> D-Erythrose 4-phosphate + D-Xylulose 5-phosphate. Reaction R01067.
8) D-Erythrose 4-phosphate + Glycerone phosphate <=> Sedoheptulose 1,7-bisphosphate. Sedoheptulose 1,7-bisphosphate <=> Glycerone phosphate + D-Erythrose 4-phosphate (R01829, EC 4.1.2.13). Catalysed by fructose-bisphosphate aldolase, class II: halTADL_3223; fructose-bisphosphate aldolase, class I: halTADL_3234, halTADL_3293.
9) From the product of step 7: D-Erythrose 4-phosphate + D-Fructose 6-phosphate <=> Sedoheptulose 7-phosphate + D-Glyceraldehyde 3-phosphate. Reaction R08575.
10) From the product of step 8: Sedoheptulose 1,7-bisphosphate <=> Sedoheptulose 7-phosphate. Reaction R01845.
11) Sedoheptulose 7-phosphate + D-Glyceraldehyde 3-phosphate <=> D-Ribose 5-phosphate + D-Xylulose 5-phosphate. Reaction R01641.
12) D-Ribose 5-phosphate <=> D-Ribulose 5-phosphate (R01056, EC 5.3.1.6). Catalysed by ribose 5-phosphate isomerase A: halTADL_1707.
13) From the product of step 11: D-Xylulose 5-phosphate <=> D-Ribulose 5-phosphate. Reaction R01529.
14) D-Ribulose 5-phosphate <=> D-Ribulose 1,5-bisphosphate. Reaction R01523.

Reaction sequence 36 (genes listed for only part of it):
1) L-Aspartate <=> 4-Phospho-L-aspartate. Reaction R00480 (halTADL_1916), as in step 1 of reaction sequence 7.
2) 4-Phospho-L-aspartate <=> L-Aspartate 4-semialdehyde. Reaction R02291 (halTADL_0714), as in step 2 of reaction sequence 7.
3) L-Aspartate 4-semialdehyde <=> L-Homoserine. Reaction R01773 (halTADL_0649), as in step 3 of reaction sequence 7. Alternatively: Reaction R01775 (halTADL_0649), as in step 3 of reaction sequence 7.
4) L-Homoserine <=> O-Succinyl-L-homoserine. Succinyl-CoA + L-Homoserine <=> CoA + O-Succinyl-L-homoserine (R01777, EC 2.3.1.46). Catalysed by homoserine O-acetyltransferase/O-succinyltransferase: halTADL_1889.
5) O-Succinyl-L-homoserine <=> L-Cystathionine. Reaction R03260.
6) From the product of step 3: L-Homoserine <=> O-Phospho-L-homoserine. Reaction R01771 (halTADL_3360), as in step 4 of reaction sequence 7.
7) O-Phospho-L-homoserine <=> L-Cystathionine. Reaction R13363.
8) L-Cystathionine <=> L-Homocysteine. Reaction R01286.
9) L-Homocysteine <=> L-Methionine. 5-Methyltetrahydropteroyltri-L-glutamate + L-Homocysteine <=> Tetrahydropteroyltri-L-glutamate + L-Methionine (R04405, EC 2.1.1.14). Catalysed by 5-methyltetrahydropteroyltriglutamate--homocysteine methyltransferase: halTADL_0178, halTADL_0179.

Reaction sequence 37 (genes listed for only part of it):
1) Cob(II)yrinate a,c diamide <=> Adenosyl cobyrinate a,c diamide. 2 ATP + 2 Cob(II)yrinate a,c diamide + [Reduced NADPH---hemoprotein reductase] <=> 2 Triphosphate + 2 Adenosyl cobyrinate a,c diamide + [Oxidized NADPH---hemoprotein reductase] (R12184, EC 2.5.1.17). Catalysed by cob(I)alamin adenosyltransferase: halTADL_2490; cob(I)alamin adenosyltransferase: halTADL_1166.
2) Adenosyl cobyrinate a,c diamide <=> Adenosyl cobyrinate hexaamide. Adenosyl cobyrinate a,c diamide + 4 L-Glutamine + 4 ATP + 4 H2O <=> Adenosyl cobyrinate hexaamide + 4 L-Glutamate + 4 Orthophosphate + 4 ADP (R05225, EC 6.3.5.10). Catalysed by adenosylcobyric acid synthase: halTADL_1165.
3) Adenosyl cobyrinate hexaamide <=> Adenosyl cobinamide. ATP + Adenosyl cobyrinate hexaamide + (R)-1-Aminopropan-2-ol <=> ADP + Orthophosphate + Adenosyl cobinamide (R07302, EC 6.3.1.10). Catalysed by adenosylcobinamide-phosphate synthase: halTADL_2335.
4) Adenosyl cobinamide <=> Adenosyl cobinamide phosphate. Reaction R05221 or R06558.
* Alternative to steps 3-4: Adenosyl cobyrinate hexaamide <=> Adenosyl cobinamide phosphate. Adenosyl cobyrinate hexaamide + D-1-Aminopropan-2-ol O-phosphate + ATP <=> Adenosyl cobinamide phosphate + ADP + Orthophosphate (R06529, EC 6.3.1.10). Catalysed by adenosylcobinamide-phosphate synthase: halTADL_2335.
5) Adenosyl cobinamide phosphate <=> Adenosine-GDP-cobinamide. Adenosyl cobinamide phosphate + GTP <=> Adenosine-GDP-cobinamide + Diphosphate (R05222, EC 2.7.7.62). Catalysed by adenosylcobinamide-phosphate guanylyltransferase: halTADL_2333.
6) New starting compound: Dimethylbenzimidazole <=> N1-(5-Phospho-alpha-D-ribosyl)-5,6-dimethylbenzimidazole. Nicotinate D-ribonucleotide + Dimethylbenzimidazole <=> Nicotinate + N1-(5-Phospho-alpha-D-ribosyl)-5,6-dimethylbenzimidazole + H+ (R04148, EC 2.4.2.21). Catalysed by nicotinate-nucleotide--dimethylbenzimidazole phosphoribosyltransferase: halTADL_3045.
7) N1-(5-Phospho-alpha-D-ribosyl)-5,6-dimethylbenzimidazole <=> alpha-Ribazole. Reaction R04594.
8) Adenosine-GDP-cobinamide + alpha-Ribazole <=> Cobamide coenzyme. Cobamide coenzyme + GMP <=> Adenosine-GDP-cobinamide + alpha-Ribazole (R05223, EC 2.7.8.26). Catalysed by adenosylcobinamide-GDP ribazoletransferase: halTADL_2334.

Reaction sequence 38 (genes listed for only part of it):
1) D-Gluconic acid <=> 2-Dehydro-3-deoxy-D-gluconate. Reaction R01538 (halTADL_0374), as in step 1 of reaction sequence 9.
2) 2-Dehydro-3-deoxy-D-gluconate <=> 2-Dehydro-3-deoxy-6-phospho-D-gluconate. Reaction R01541 (halTADL_2089), as in step 2 of reaction sequence 9.
3) 2-Dehydro-3-deoxy-6-phospho-D-gluconate <=> D-Glyceraldehyde 3-phosphate + Pyruvate. Reaction R05605 (halTADL_0882), as in step 3 of reaction sequence 9.
4) New starting compound: D-Galactonate <=> 2-Dehydro-3-deoxy-D-galactonate. Reaction R03033 (halTADL_2659, halTADL_2668, halTADL_0374), as in step 1 of reaction sequence 13.
5) 2-Dehydro-3-deoxy-D-galactonate <=> 2-Dehydro-3-deoxy-6-phospho-D-galactonate. Reaction R03387.
6) 2-Dehydro-3-deoxy-6-phospho-D-galactonate <=> D-Glyceraldehyde 3-phosphate. Reaction R01064 (halTADL_0882), as in step 3 of reaction sequence 13.
7) D-Glyceraldehyde 3-phosphate <=> 3-Phospho-D-glycerate. D-Glyceraldehyde 3-phosphate + NADP+ + H2O <=> 3-Phospho-D-glycerate + NADPH + H+ (R01058, EC 1.2.1.90). Catalysed by glyceraldehyde-3-phosphate dehydrogenase [NAD(P)+]: halTADL_1775. Alternatively: D-Glyceraldehyde 3-phosphate + NAD+ + H2O <=> 3-Phospho-D-glycerate + NADH + H+ (R10860, EC 1.2.1.90). Catalysed by glyceraldehyde-3-phosphate dehydrogenase [NAD(P)+]: halTADL_1775.

Reaction sequence 39 (genes listed for only part of it):
1) L-Glutamyl-tRNA(Glu) <=> (S)-4-Amino-5-oxopentanoate. L-Glutamyl-tRNA(Glu) + NADPH + H+ <=> (S)-4-Amino-5-oxopentanoate + tRNA(Glu) + NADP+ (R04109, EC 1.2.1.70). Catalysed by glutamyl-tRNA reductase: halTADL_3320.
2) (S)-4-Amino-5-oxopentanoate <=> 5-Aminolevulinate. 5-Aminolevulinate <=> (S)-4-Amino-5-oxopentanoate (R02272, EC 5.4.3.8). Catalysed by glutamate-1-semialdehyde 2,1-aminomutase: halTADL_1822.
3) 5-Aminolevulinate <=> Porphobilinogen. 2 5-Aminolevulinate <=> Porphobilinogen + 2 H2O (R00036, EC 4.2.1.24). Catalysed by porphobilinogen synthase: halTADL_0731.
4) Porphobilinogen <=> Hydroxymethylbilane. 4 Porphobilinogen + H2O <=> Hydroxymethylbilane + 4 Ammonia (R00084, EC 2.5.1.61). Catalysed by hydroxymethylbilane synthase: halTADL_1820.
5) Hydroxymethylbilane <=> Uroporphyrinogen III. Hydroxymethylbilane <=> Uroporphyrinogen III + H2O (R03165, EC 4.2.1.75). Catalysed by uroporphyrinogen-III synthase: halTADL_1818.
6) Uroporphyrinogen III <=> Precorrin 2. Reaction R03194 (halTADL_1819), as in step 1 of reaction sequence 29.
7) Precorrin 2 <=> Sirohydrochlorin. Reaction R03947 (halTADL_3319), as in step 2 of reaction sequence 29.
8) Sirohydrochlorin <=> Siroheme. Reaction R02864.

Reaction sequence 40 (genes listed for only part of it):
1) 3-Methyl-2-oxobutanoic acid <=> 2-Dehydropantoate. 5,10-Methylenetetrahydrofolate + 3-Methyl-2-oxobutanoic acid + H2O <=> Tetrahydrofolate + 2-Dehydropantoate (R01226, EC 2.1.2.11). Catalysed by 3-methyl-2-oxobutanoate hydroxymethyltransferase: halTADL_2736.
2) 2-Dehydropantoate <=> (R)-Pantoate. Reaction R02472.
3) (R)-Pantoate <=> (R)-4-Phosphopantoate. ATP + (R)-Pantoate <=> ADP + (R)-4-Phosphopantoate (R09378, EC 2.7.1.169). Catalysed by pantoate kinase: halTADL_1089.
4) (R)-4-Phosphopantoate <=> D-4'-Phosphopantothenate. ATP + (R)-4-Phosphopantoate + beta-Alanine <=> AMP + Diphosphate + D-4'-Phosphopantothenate (R09379, EC 6.3.2.36). Catalysed by 4-phosphopantoate---beta-alanine ligase: halTADL_1090.
5) D-4'-Phosphopantothenate <=> (R)-4'-Phosphopantothenoyl-L-cysteine. CTP + D-4'-Phosphopantothenate + L-Cysteine <=> CMP + Diphosphate + (R)-4'-Phosphopantothenoyl-L-cysteine (R04231, EC 6.3.2.5). Catalysed by phosphopantothenoylcysteine decarboxylase / phosphopantothenate---cysteine ligase: halTADL_3184.
6) (R)-4'-Phosphopantothenoyl-L-cysteine <=> Pantetheine 4'-phosphate. (R)-4'-Phosphopantothenoyl-L-cysteine <=> Pantetheine 4'-phosphate + CO2 (R03269, EC 4.1.1.36). Catalysed by phosphopantothenoylcysteine decarboxylase / phosphopantothenate---cysteine ligase: halTADL_3184.
7) Pantetheine 4'-phosphate <=> Dephospho-CoA. ATP + Pantetheine 4'-phosphate <=> Diphosphate + Dephospho-CoA (R03035, EC 2.7.7.3). Catalysed by pantetheine-phosphate adenylyltransferase: halTADL_2990.
8) Dephospho-CoA <=> CoA. GTP + Dephospho-CoA <=> GDP + CoA (R12608, EC 2.7.1.237). Catalysed by GTP-dependent dephospho-CoA kinase: halTADL_3267.

Reaction sequence 41 (genes listed for only part of it):
1) Uroporphyrinogen III <=> Precorrin 2. Reaction R03194 (halTADL_1819), as in step 1 of reaction sequence 29.
2) Precorrin 2 <=> Precorrin 3A. S-Adenosyl-L-methionine + Precorrin 2 <=> S-Adenosyl-L-homocysteine + Precorrin 3A + H+ (R03948, EC 2.1.1.130). Catalysed by precorrin-2/cobalt-factor-2 C20-methyltransferase: halTADL_3152.
3) Precorrin 3A <=> Precorrin 3B. Reaction R05217.
4) Precorrin 3B <=> Precorrin 4. S-Adenosyl-L-methionine + Precorrin 3B <=> S-Adenosyl-L-homocysteine + Precorrin 4 (R05180, EC 2.1.1.131). Catalysed by precorrin-3B C17-methyltransferase / cobalt-factor III methyltransferase: halTADL_3155, halTADL_3156.
5) Precorrin 4 <=> Precorrin 5. S-Adenosyl-L-methionine + Precorrin 4 <=> S-Adenosyl-L-homocysteine + Precorrin 5 (R05181, EC 2.1.1.133). Catalysed by precorrin-4/cobalt-precorrin-4 C11-methyltransferase: halTADL_3153.
6) Precorrin 5 <=> Precorrin 6X. Reaction R05219.
7) Precorrin 6X <=> Precorrin 6Y. Reaction R05150.

This pathway is Metabolic pathways - Halohasta litchfieldiae.
KEGG pathway hae01100
